DNA replication - Halomonas sp. MS1
KEGG pathway hams03030
Organism: Halomonas sp. MS1 (Prokaryotes > Bacteria > other Gammaproteobacteria > Halomonas)
Projected from a reference pathway through KEGG orthologs, so not all of it need apply to this organism.
Only part of this genome's gene assignments is listed here.
Class: Genetic Information Processing > Replication and repair

A complex network of interacting proteins and enzymes is required for DNA replication. Generally, DNA replication follows a multistep enzymatic pathway. At the DNA replication fork, a DNA helicase (DnaB or MCM complex) precedes the DNA synthetic machinery and unwinds the duplex parental DNA in cooperation with the SSB or RPA. On the leading strand, replication occurs continuously in a 5 to 3 direction, whereas on the lagging strand, DNA replication occurs discontinuously by synthesis and joining of short Okazaki fragments. In prokaryotes, the leading strand replication apparatus consists of a DNA polymerase (pol III core), a sliding clamp (beta), and a clamp loader (gamma delta complex). The DNA primase (DnaG) is needed to form RNA primers. Normally, during replication of the lagging-strand DNA template, an RNA primer is removed either by an RNase H or by the 5 to 3 exonuclease activity of DNA pol I, and the DNA ligase joins the Okazaki fragments. In eukaryotes, three DNA polymerases (alpha, delta, and epsilon) have been identified. DNA primase forms a permanent complex with DNA polymerase alpha. PCNA and RFC function as a clamp and a clamp loader. FEN 1 and RNase H1 remove the RNA from the Okazaki fragments and DNA ligase I joins the DNA.

## Genes
- ligB (NF683_07435): DNA ligase (NAD+) [K01972; EC 6.5.1.2]
- ligA (NF683_11065): DNA ligase (NAD+) [K01972; EC 6.5.1.2]
- dnaB (NF683_00175): replicative DNA helicase [K02314; EC 5.6.2.3]
- dnaG (NF683_01955): DNA primase [K02316; EC 2.7.7.101]
- polA (NF683_03315): DNA polymerase I [K02335; EC 2.7.7.7]
- dnaE (NF683_09980): DNA polymerase III subunit alpha [K02337; EC 2.7.7.7]
- dnaN (NF683_07175): DNA polymerase III subunit beta [K02338; EC 2.7.7.7]
- holA (NF683_15800): DNA polymerase III subunit delta [K02340; EC 2.7.7.7]
- NF683_02730: DNA polymerase III subunit epsilon [K02342; EC 2.7.7.7]
- dnaQ (NF683_16770): DNA polymerase III subunit epsilon [K02342; EC 2.7.7.7]
- dnaX (NF683_13825): DNA polymerase III subunit gamma/tau [K02343; EC 2.7.7.7]
- ssb (NF683_07835): single-strand DNA-binding protein [K03111]
- rnhA (NF683_16765): ribonuclease HI [K03469; EC 3.1.26.4]
- rnhB (NF683_09975): ribonuclease HII [K03470; EC 3.1.26.4]
